One subsystem of Path2Models BMID000000140224, a genome-scale metabolic model of Polynucleobacter necessarius subsp. asymbioticus (strain DSM 18221 / CIP 109841 / QLW-P1DMWA-1): 19 reactions and 25 genes.
The model assigns no subsystems; reactions are grouped by the KEGG pathway of their KEGG reaction, so a group may be only a fragment of its pathway. Arrows are two-way because the pipeline did not curate directions.

1. (S)-3-Hydroxybutanoyl-CoA hydro-lyase, EC 4.2.1.-, 4.2.1.116, 4.2.1.17, 4.2.1.55
   H2O + crotonoyl-CoA(4-) <-> (S)-3-hydroxybutanoyl-CoA(4-)  (intracellular)
   Genes: PNUC_RS08130 [Pnuc_1558]

2. (S)-3-Hydroxybutanoyl-CoA:NADP+ oxidoreductase, EC 1.1.1.157, 1.1.1.35
   H(+) + acetoacetyl-CoA(4-) + NADPH <-> (S)-3-hydroxybutanoyl-CoA(4-) + NADP(+)  (intracellular)
   Genes: PNUC_RS03915 [Pnuc_0750]

3. (S)-3-Hydroxybutanoyl-CoA:NAD+ oxidoreductase, EC 1.1.1.157, 1.1.1.211, 1.1.1.35
   H(+) + NADH(2-) + acetoacetyl-CoA(4-) <-> (S)-3-hydroxybutanoyl-CoA(4-) + NAD(+)  (intracellular)
   Genes: PNUC_RS03915 [Pnuc_0750]

4. (R)-3-Hydroxybutanoate:NAD+ oxidoreductase, EC 1.1.1.30
   (R)-3-hydroxybutanoate + NAD(+) <-> H(+) + NADH(2-) + acetoacetate  (intracellular)
   Genes: PNUC_RS07260 [Pnuc_1386]

5. (S)-3-hydroxy-3-methylglutaryl-CoA acetoacetate-lyase (acetyl-CoA-forming), EC 4.1.3.4
   acetoacetate + acetyl-CoA(4-) <-> (3S)-3-hydroxy-3-methylglutaryl-CoA(5-)  (intracellular)
   Genes: PNUC_RS04540 [Pnuc_0873]

6. succinyl-CoA:acetoacetate CoA-transferase, EC 2.8.3.5
   acetoacetate + succinyl-CoA(5-) <-> acetoacetyl-CoA(4-) + succinate(2-)  (intracellular)
   Genes: PNUC_RS04290 [Pnuc_0825] or PNUC_RS04295 [Pnuc_0826]

7. Acetyl-CoA:acetyl-CoA C-acetyltransferase, EC 2.3.1.16, 2.3.1.9
   CoA + acetoacetyl-CoA(4-) <-> 2 acetyl-CoA(4-)  (intracellular)
   Genes: PNUC_RS04825 [Pnuc_0927] or PNUC_RS07850 [Pnuc_1502]

8. Acetyl-CoA:formate C-acetyltransferase, EC 1.97.1.4, 2.3.1.54
   CoA + pyruvate <-> acetyl-CoA(4-) + formate  (intracellular)
   Genes: aceE [Pnuc_0734] or aceF [Pnuc_0735] or lpdA [Pnuc_0736] or lpdA [Pnuc_0842] or mdeB [Pnuc_1551] or aceF [Pnuc_1552]

9. pyruvate:ferredoxin 2-oxidoreductase (CoA-acetylating), EC 1.2.7.-, 1.2.7.1
   H(+) + CO(2) + reduced ferredoxin + acetyl-CoA(4-) <-> CoA + oxidized ferredoxin + pyruvate  (intracellular)
   Genes: aceE [Pnuc_0734] or aceF [Pnuc_0735] or lpdA [Pnuc_0736] or lpdA [Pnuc_0842] or mdeB [Pnuc_1551] or aceF [Pnuc_1552]

10. pyruvate:pyruvate acetaldehydetransferase (decarboxylating), EC 2.2.1.6, 4.1.3.18
   H(+) + 2 pyruvate <-> CO(2) + 2-acetyllactate  (intracellular)
   Genes: ilvN [Pnuc_1062] or PNUC_RS05550 [Pnuc_1063]

11. (R)-Malate:NAD+ oxidoreductase (decarboxylating), EC 1.1.1.83
   (R)-malate(2-) + NAD(+) <-> NADH(2-) + CO(2) + pyruvate  (intracellular)
   Genes: PNUC_RS05370 [Pnuc_1028]

12. Succinate-semialdehyde:NAD+ oxidoreductase, EC 1.2.1.16, 1.2.1.24
   2 H(+) + NADH(2-) + succinate(2-) <-> 4-oxobutanoate + H2O + NAD(+)  (intracellular)
   Genes: PNUC_RS01390 [Pnuc_0263]

13. Butanoyl-CoA:(acceptor) 2,3-oxidoreductase, EC 1.3.1.44, 1.3.8.1, 1.3.99.2
   H(+) + NADH(2-) + crotonoyl-CoA(4-) <-> butanoyl-CoA + NAD(+)  (intracellular)
   Genes: PNUC_RS00065 [Pnuc_0013] or PNUC_RS07270 [Pnuc_1388]

14. Butanoyl-CoA:oxygen 2-oxidoreductase, EC 1.3.3.6, 1.3.8.1, 1.3.8.7, 1.3.99.-, 1.3.99.2, 1.3.99.3
   H(+) + crotonoyl-CoA(4-) + FADH2 <-> H(+) + butanoyl-CoA + FAD  (intracellular)
   Genes: PNUC_RS00065 [Pnuc_0013] or PNUC_RS07270 [Pnuc_1388]

15. Succinate-semialdehyde:NADP+ oxidoreductase, EC 1.2.1.16, 1.2.1.79
   2 H(+) + succinate(2-) + NADPH <-> 4-oxobutanoate + H2O + NADP(+)  (intracellular)
   Genes: PNUC_RS01390 [Pnuc_0263]

16. (R)-3-Hydroxybutanoyl-CoA:NADP+ oxidoreductase, EC 1.1.1.36
   H(+) + acetoacetyl-CoA(4-) + NADPH <-> (R)-3-hydroxybutanoyl-CoA(4-) + NADP(+)  (intracellular)
   Genes: PNUC_RS04810 [Pnuc_0924]

17. R04254, EC 2.3.1.-
   CoA + poly(3-hydroxybutyrate) <-> (R)-3-hydroxybutanoyl-CoA(4-)  (intracellular)
   Genes: phaC [Pnuc_0923]

18. Succinate:ubiquinone oxidoreductase, EC 1.3.5.1
   succinate(2-) + Ubiquinone <-> Ubiquinol + fumarate(2-)  (intracellular)
   Genes: sdhC [Pnuc_0758] or sdhD [Pnuc_0759] or sdhA [Pnuc_0760] or PNUC_RS03970 [Pnuc_0761]

19. R05118, EC 3.1.1.75
   (R)-3-[(R)-3-hydroxybutanoyloxy]butanoate + Poly[(R)-3-hydroxybutanoate]x <-> H2O + poly(3-hydroxybutyrate)  (intracellular)
   Genes: PNUC_RS07825 [Pnuc_1497]

Subsystem: Butanoate metabolism